One subsystem of Path2Models BMID000000140974, a genome-scale metabolic model of Nitrosomonas eutropha (strain C91): 6 reactions and 6 genes.
The model assigns no subsystems; reactions are grouped by the KEGG pathway of their KEGG reaction, so a group may be only a fragment of its pathway. Arrows are two-way because the pipeline did not curate directions.

- CoA + acetoacetyl-CoA(4-) <=> 2 acetyl-CoA(4-) in the intracellular. Acetyl-CoA:acetyl-CoA C-acetyltransferase (EC 2.3.1.16, 2.3.1.9), encoded by Neut_0610.
- 2 H(+) + 2 hydrogen peroxide + 2 superoxide + Cinnavalininate <=> 2 3-hydroxyanthranilate + 4 dioxygen in the intracellular. R02670 (EC 1.11.1.21, 1.11.1.6), encoded by Neut_1969.
- H(+) + indole-3-acetonitrile + 2 H2O <=> H(+) + NH4(+) + indole-3-acetate in the intracellular. 3-Indoleacetonitrile aminohydrolase (EC 3.5.5.1), encoded by Neut_1264 or MetaCyc_GHT6_1288_MONOMER.
- H2O + quinolinate(2-) <=> cis,cis-2-amino-3-(3-oxoprop-1-enyl)but-2-enedioate in the intracellular. R04293, no gene assigned.
- H(+) + NADH(2-) + acetoacetyl-CoA(4-) <=> (S)-3-hydroxybutanoyl-CoA(4-) + NAD(+) in the intracellular. (S)-3-Hydroxybutanoyl-CoA:NAD+ oxidoreductase (EC 1.1.1.157, 1.1.1.211, 1.1.1.35), encoded by Neut_0724.
- CoA + 2-oxoadipate(2-) + NAD(+) <=> NADH(2-) + CO(2) + glutaryl-CoA(5-) in the intracellular. 2-oxoadipate dehydrogenase complex (EC 1.2.1.52, 1.2.4.2, 1.8.1.4, 2.3.1.61), encoded by Neut_0860.

Genes: Neut_0724, Neut_0610, Neut_1969, Neut_0860, Neut_1264, MetaCyc_GHT6_1288_MONOMER

Subsystem: Tryptophan metabolism